SRR9275157.asm1 (Gibbons-Lab/2021_microbiome_course_data): Xylan Metabolism
Organism: an organism or community that the file does not name
5 reactions and 3 genes.
The model file names no subsystems; reactions are grouped by the subsystem or pathway that their identifiers have in BiGG, VMH, KEGG or MetaCyc, so a group may be only a fragment of its pathway.

reaction | equation | compartment | EC | gene rule | PMID
Alpha-glucuronidase, de-branching xylan | H2O + Xylan (4 backbone units, 1 glcur side chain) <=> D-Glucuronate + Xylotetraose | cytosol | - | k141_111_68 | -
Exo-xylosidase | 3 H2O + Xylotetraose <=> 4 D-Xylose | cytosol | - | k141_11_29 | -
Exo-xylosidase | 2 H2O + Xylotriose <=> 3 D-Xylose | cytosol | - | k141_11_29 | -
Exo-xylosidase | H2O + Xylobiose <=> 2 D-Xylose | cytosol | - | k141_11_29 | -
Xylanase (endo-acting) (extracellular) | H2O + Xylan (8 backbone units, 2 glcur side chain) => 2 Xylan (4 backbone units, 1 glcur side chain) | extracellular space | - | k141_23_31 | -

Genes: k141_111_68, k141_11_29, k141_23_31